A KEGG organism pathway
Organism: Rhodopseudomonas sp. P1 (Prokaryotes > Bacteria > Alphaproteobacteria > Rhodopseudomonas)
Genes are placed on KEGG's reference pathway by orthology. The organism may not use every step.
Only part of this genome's gene assignments is listed here.

Reaction sequence 1 (genes listed for only part of it):
(1) D-Glucose 1-phosphate => dTDP-glucose. Reaction R02328.
(2) dTDP-glucose => dTDP-4-oxo-6-deoxy-D-glucose. Reaction R06513.
(3) dTDP-4-oxo-6-deoxy-D-glucose <=> dTDP-4-dehydro-beta-L-rhamnose (R06514, EC 5.1.3.13). Catalysed by dTDP-4-dehydrorhamnose 3,5-epimerase: rfbC (LRC39_00585).
(4) dTDP-4-dehydro-beta-L-rhamnose => dTDP-L-rhamnose. dTDP-L-rhamnose + NADP+ <=> dTDP-4-dehydro-beta-L-rhamnose + NADPH + H+ (R02777, EC 1.1.1.133). Catalysed by dTDP-4-dehydrorhamnose reductase: rfbD (LRC39_00590).

The pathway described above: Polyketide sugar unit biosynthesis - Rhodopseudomonas sp. P1
KEGG pathway rhoe00523
Class: Metabolism > Metabolism of terpenoids and polyketides

Modules complete in this genome:
dTDP-L-Rha biosynthesis, Glc-1P => dTDP-L-Rha (M00793)
